One subsystem of Brevundimonas-naejangsanensis (paromita98/RECONSTRUCTION-OF-GENOME-SCALE-METABOLIC-MODEL), a genome-scale metabolic model of Brevundimonas naejangsanensis: 3 reactions and 3 genes.

1. L-histidine ammonia-lyase (urocanate-forming), EC 4.3.1.3
   L-Histidine => NH3 + Urocanate  (cytosol)
   Genes: NZ_CP032707_1_2440096_2438627

2. 4,5-Dihydro-4-oxo-5-imidazolepropanoate hydro-lyase, EC 4.2.1.49
   H2O + Urocanate => H+ + 4-Imidazolone-5-propanoate  (cytosol)
   Genes: NZ_CP032707_1_2441759_2440116

3. 4-imidazolone-5-propanoate amidohydrolase, EC 3.5.2.7
   H2O + H+ + 4-Imidazolone-5-propanoate => N-Formimino-L-glutamate  (cytosol)
   Genes: NZ_CP032707_1_2443610_2444776

Genes: NZ_CP032707_1_2440096_2438627, NZ_CP032707_1_2443610_2444776, NZ_CP032707_1_2441759_2440116

Subsystem: L-histidine degradation II